One subsystem of Path2Models BMID000000141915, a genome-scale metabolic model of Lactobacillus plantarum (strain JDM1): 1 reaction and 9 genes.
The model assigns no subsystems; reactions are grouped by the KEGG pathway of their KEGG reaction, so a group may be only a fragment of its pathway. Arrows are two-way because the pipeline did not curate directions.

reaction | equation | compartment | EC | gene rule | PMID
Acetyl-CoA:carbon-dioxide ligase (ADP-forming) | H(+) + malonyl-CoA(5-) + ADP + phosphate ⇌ acetyl-CoA(4-) + ATP + bicarbonate | intracellular | 6.4.1.2 | JDM1_0324 or JDM1_0531 or JDM1_0532 or JDM1_0533 or JDM1_0534 or JDM1_1409 or JDM1_1411 or JDM1_1412 or JDM1_1413 | -

Subsystem: Tetracycline biosynthesis